Andres (Talon-Jost/SynCom): S-methyl-5-thio-alpha-D-ribose 1-phosphate degradation III
Organism: an organism or community that the file does not name
6 reactions and 6 genes.

1. O-acetyl-L-homoserine:methanethiol 3-amino-3-carboxypropyltransferase, EC 2.5.1.49
   MTTL + O-Acetyl-L-homoserine → H+ + L-Methionine + Acetate  (cytosol)
   Genes: gnl_DSMZ_unitig_0_quiver_consensus_2224730_2225908 or gnl_DSMZ_unitig_0_quiver_consensus_4082513_4083709 or gnl_DSMZ_unitig_0_quiver_consensus_586549_585311

2. O-acetyl-L-homoserine:hydrogen sulfide S-(3-amino-3-carboxypropyl)transferase, EC 2.5.1.49
   O-Acetyl-L-homoserine + H2S → Acetate + Homocysteine  (cytosol)
   Genes: gnl_DSMZ_unitig_0_quiver_consensus_2224730_2225908 or gnl_DSMZ_unitig_0_quiver_consensus_4082513_4083709 or gnl_DSMZ_unitig_0_quiver_consensus_586549_585311

3. 5-Methylthio-5-deoxy-D-ribose-1-phosphate ketol-isomerase, EC 5.3.1.23
   methylthioribose-1-phosphate ⇌ methylthioribulose-1-phosphate  (cytosol)
   Genes: gnl_DSMZ_unitig_0_quiver_consensus_4982057_4980984

4. O3-acetyl-L-serine:thiosulfate 2-amino-2-carboxyethyltransferase (reducing, L-cysteine-forming), EC 2.5.1.49
   H2S2O3 + O-Acetyl-L-serine + trdrd → H+ + Acetate + L-Cysteine + Sulfite + trdox  (cytosol)
   Genes: gnl_DSMZ_unitig_0_quiver_consensus_1691805_1692743 or gnl_DSMZ_unitig_0_quiver_consensus_2224730_2225908 or gnl_DSMZ_unitig_0_quiver_consensus_4082513_4083709 or gnl_DSMZ_unitig_0_quiver_consensus_5112923_5112417 or gnl_DSMZ_unitig_0_quiver_consensus_586549_585311

5. S-methyl-5-thioribose-1-phosphate isomerase, EC 5.3.1.23
   5-Deoxyribose-1-phosphate ⇌ 5-deoxy-D-ribulose-1-phosphate-c0  (cytosol)
   Genes: gnl_DSMZ_unitig_0_quiver_consensus_4982057_4980984

6. 5-deoxyribulose-1-phosphate aldolase, EC 4.1.2.62
   5-deoxy-D-ribulose-1-phosphate-c0 ⇌ Acetaldehyde + Glycerone-phosphate  (cytosol)

Genes: gnl_DSMZ_unitig_0_quiver_consensus_2224730_2225908, gnl_DSMZ_unitig_0_quiver_consensus_4082513_4083709, gnl_DSMZ_unitig_0_quiver_consensus_586549_585311, gnl_DSMZ_unitig_0_quiver_consensus_4982057_4980984, gnl_DSMZ_unitig_0_quiver_consensus_1691805_1692743, gnl_DSMZ_unitig_0_quiver_consensus_5112923_5112417